A KEGG organism pathway
Organism: Vibrio vulnificus YJ016 (Prokaryotes > Bacteria > other Gammaproteobacteria > Vibrio)
The steps and any description are KEGG's general ones. This genome's genes are matched to them by orthology.

Reactions
* 3-Oxo-OPC8-CoA => OPC6-CoA. OPC6-CoA + Acetyl-CoA <=> CoA + 3-Oxo-OPC8-CoA (R07891, EC 2.3.1.16). Catalysed by acetyl-CoA acyltransferase: VV2441, VV0028.
* 3-Oxo-OPC6-CoA => OPC4-CoA. OPC4-CoA + Acetyl-CoA <=> CoA + 3-Oxo-OPC6-CoA (R07895, EC 2.3.1.16). Catalysed by acetyl-CoA acyltransferase: VV2441, VV0028.
* 3-Oxo-OPC4-CoA => (+)-7-Isojasmonic acid CoA. (+)-7-Isojasmonic acid CoA + Acetyl-CoA <=> CoA + 3-Oxo-OPC4-CoA (R07899, EC 2.3.1.16). Catalysed by acetyl-CoA acyltransferase: VV2441, VV0028.
* Phosphatidylcholine => (9Z,12Z,15Z)-Octadecatrienoic acid. Phosphatidylcholine + H2O <=> 1-Acyl-sn-glycero-3-phosphocholine + (9Z,12Z,15Z)-Octadecatrienoic acid (R07859, EC 3.1.1.4). Catalysed by phospholipase A1/A2: VV1466.
* Phosphatidylcholine => (9Z,12Z,15Z)-Octadecatrienoic acid. Phosphatidylcholine + H2O <=> 2-Acyl-sn-glycero-3-phosphocholine + (9Z,12Z,15Z)-Octadecatrienoic acid (R07860, EC 3.1.1.32). Catalysed by phospholipase A1/A2: VV1466.

Name of this pathway: alpha-Linolenic acid metabolism - Vibrio vulnificus YJ016
KEGG pathway vvy00592
Class: Metabolism > Lipid metabolism
